The Consensus Genome-Scale Metabolic Model of Yeast (hongzhonglu/digital_cell_course): One carbon pool by folate
Organism: Saccharomyces cerevisiae S288C
5 reactions and 4 genes.

1. 5,10-methylenetetrahydrofolate reductase (NADPH) (r_0080), EC 1.5.1.20
   5,10-methylenetetrahydrofolate + H+ + NADPH -> 5-methyltetrahydrofolate + NADP(+)  (cytoplasm)
   Genes: MET13 [YGL125W] or MET12 [YPL023C]
   Evidence: PMID 21623372
   Note: model.S(601,63) curated (PR #222)

2. methylenetetrahydrofolate dehydrogenase (NADP) (r_0732), EC 1.5.1.5, 3.5.4.9, 6.3.4.3
   5,10-methylenetetrahydrofolate + NADP(+) <-> 5,10-methenyl-THF + NADPH  (cytoplasm)
   Genes: ADE3 [YGR204W]

3. methenyltetrahydrofolate cyclohydrolase (r_0725), EC 1.5.1.5, 3.5.4.9, 6.3.4.3
   5,10-methenyl-THF + H2O <-> 10-formyl-THF + H+  (cytoplasm)
   Genes: ADE3 [YGR204W]

4. formate-tetrahydrofolate ligase (r_0446), EC 1.5.1.5, 3.5.4.9, 6.3.4.3
   ATP + formate + THF <-> 10-formyl-THF + ADP + phosphate  (cytoplasm)
   Genes: ADE3 [YGR204W]
   Evidence: PMID 10871621, 1916088, 8852837

5. methylenetetrahydrofolate dehydrogenase (NAD) (r_0731), EC 1.5.1.15
   5,10-methylenetetrahydrofolate + NAD -> 5,10-methenyl-THF + NADH  (cytoplasm)
   Genes: MTD1 [YKR080W]